One subsystem of all_models_refined (auz107/DS_Lab), a genome-scale metabolic model of Escherichia coli W: 12 reactions and 13 genes.

reaction | equation | compartment | EC | gene rule | PMID
S adenosylhomocysteine nucleosidase | H2O + S Adenosyl L homocysteine => Adenine + S Ribosyl L homocysteine | cytosol | 3.2.2.9 | ECW_m0156 | -
S ribosylhomocysteine cleavage enzyme | S Ribosyl L homocysteine => L Homocysteine + 4 5 dihydroxy 2 3 pentanedione | cytosol | 4.4.1.21 | ECW_m2885 | -
4 5 dihydroxy 2 3 pentanedione cyclization spontaneous | 4 5 dihydroxy 2 3 pentanedione => H2O + 4 hydroxy 5 methyl 3 2H furanone | cytosol | - | none (spontaneous) | -
methionine synthase | L Homocysteine + 5 Methyltetrahydrofolate => H+ + 5 6 7 8 Tetrahydrofolate + L Methionine | cytosol | 2.1.1.13 | ECW_m4378 or ECW_m4131 | -
methionine adenosyltransferase | H2O + L Methionine + ATP => S Adenosyl L methionine + Phosphate + Diphosphate | cytosol | 2.5.1.6 | ECW_m3200 | -
methionine oxidation spontaneous | Hydrogen peroxide [cytosol] + L Methionine [cytosol] => H2O [cytosol] + L Methionine Sulfoxide | several | - | none (spontaneous) | -
L methionine S oxide reductase | Reduced thioredoxin [cytosol] + L Methionine Sulfoxide => H2O [cytosol] + Oxidized thioredoxin [cytosol] + L Methionine [cytosol] | several | 1.8.4.13, 1.8.4.14 | (ECW_m4582 and ECW_m2811) or (ECW_m4582 and ECW_m4079) | -
methionine oxidation 2 spontaneous | Hydrogen peroxide [cytosol] + L Methionine [cytosol] => H2O [cytosol] + L methionine R sulfoxide | several | - | none (spontaneous) | -
L methionine R sulfoxide reductase | Reduced thioredoxin [cytosol] + L methionine R sulfoxide => H2O [cytosol] + Oxidized thioredoxin [cytosol] + L Methionine [cytosol] | several | 1.8.4.14 | (ECW_m1947 and ECW_m2811) or (ECW_m1947 and ECW_m4079) | -
homoserine O succinyltransferase | L Homoserine + Succinyl CoA => CoA + O Succinyl L homoserine | cytosol | 2.3.1.46 | ECW_m4372 | -
O succinylhomoserine lyase L cysteine | L Cysteine + O Succinyl L homoserine => H+ + L Cystathionine + Succinate | cytosol | 2.5.1.48 | ECW_m4296 | -
cystathionine b lyase | H2O + L Cystathionine => L Homocysteine + Ammonium + Pyruvate | cytosol | 4.4.1.8 | ECW_m1788 or ECW_m3279 | -

Subsystem: Methionine Metabolism